KBase model GCF_000024005.1: Lipopolysaccharide biosynthesis
Organism: Chitinophaga pinensis DSM 2588
18 reactions and 14 genes.
The model file names no subsystems; reactions are grouped by the subsystem or pathway that their identifiers have in BiGG, VMH, KEGG or MetaCyc, so a group may be only a fragment of its pathway.

reaction | equation | compartment | EC | gene rule | PMID
phosphoenolpyruvate:D-arabinose-5-phosphate C-(1-carboxyvinyl)transferase (phosphate-hydrolysing, 2-carboxy-2-oxoethyl-forming) | H2O + Phosphoenolpyruvate + D-Arabinose5-phosphate => Phosphate + 3-Deoxy-D-manno-octulosonate8-phosphate | cytosol | 2.5.1.55, 4.1.2.16 | CPIN_RS10140 | -
3-Deoxy-D-manno-octulosonate-8-phosphate 8-phosphohydrolase | H2O + 3-Deoxy-D-manno-octulosonate8-phosphate => Phosphate + KDO | cytosol | 3.1.3.45 | CPIN_RS09825 | -
CTP:3-deoxy-D-manno-octulosonate cytidylyltransferase | CTP + KDO => PPi + H+ + CMP-KDO | cytosol | 2.7.7.38 | CPIN_RS03955 | -
CMP-3-deoxy-D-manno-oct-2-ulosonate:(KDO)-lipid IVA 3-deoxy-D-manno-oct-2-ulosonate transferase | CMP-KDO + KDO-lipid IV(A) <=> CMP + H+ + kdo2-lipid iva | cytosol | 2.4.99.13 | CPIN_RS07610 | -
Endotoxin Synthesis (lauroyl transferase) | kdo2-lipid iva + Dodecanoyl-ACP => Lauroyl-KDO2-lipid IV(A) + ACP | cytosol | 2.3.1.-, 2.3.1.241 | CPIN_RS12950 and CPIN_RS24245 and CPIN_RS04675 | -
Endotoxin Synthesis (myristoyl transferase) | Lauroyl-KDO2-lipid IV(A) + Myristoyl-ACP => kdo2-lipid a + ACP | cytosol | 2.3.1.- | - | -
CMP-3-deoxy-D-manno-oct-2-ulosonate:lipid IVA 3-deoxy-D-manno-oct-2-ulosonate transferase | CMP-KDO + Lipid IV(A) <=> CMP + H+ + KDO-lipid IV(A) | cytosol | 2.4.99.12 | CPIN_RS07610 | -
(R)-3-Hydroxytetradecanoly-[acyl-carrier-protein]:UDP-N-acetyl-glucosamine 3-O-(3-hydroxytetradecanoyl)transferase | UDP-N-acetylglucosamine + H+ + HMA => UDP-3-O-(beta-hydroxymyristoyl)-N-acetylglucosamine + ACP | cytosol | 2.3.1.129 | CPIN_RS06325 | -
UDP-3-O-[(3R)-3-hydroxymyristoyl]-N-acetylglucosamine amidohydrolase | H2O + UDP-3-O-(beta-hydroxymyristoyl)-N-acetylglucosamine => Acetate + UDP-3-O-(beta-hydroxymyristoyl)-D-glucosamine | cytosol | 3.5.1.108 | - | -
(3R)-3-hydroxymyristoyl-[acyl-carrier protein]:UDP-3-O-[(3R)-3-hydroxymyristoyl]-alpha-D-glucosamine N-acetyltransferase | UDP-3-O-(beta-hydroxymyristoyl)-D-glucosamine + HMA => UDP-2,3-bis(3-hydroxytetradecanoyl)glucosamine + ACP | cytosol | 2.3.1.191 | CPIN_RS03395 and CPIN_RS06335 | -
UDP-2,3-bis(3-hydroxytetradecanoyl)glucosamine:2,3-bis-(3-hydroxytetradecanoyl)-alpha-D-glucosaminyl-1-phosphate 2,3-bis(3-hydroxytetradecanoyl)-glucosaminyltransferase | UDP-2,3-bis(3-hydroxytetradecanoyl)glucosamine + Lipid X <=> UDP + Lipid A disaccharide | cytosol | 2.4.1.182 | CPIN_RS34935 | -
ATP:2,3,2',3'-tetrakis(3-hydroxytetradecanoyl)-D-glucosaminyl-beta-D-1,6-glucosaminyl-alpha-phosphate 4-O'-phosphotransferase | ATP + Lipid A disaccharide <=> ADP + H+ + Lipid IV(A) | cytosol | 2.7.1.130 | CPIN_RS18220 | -
UDP-2,3-bis[(3R)-3-hydroxymyristoyl]-alpha-D-glucosamine 2,3-bis[(3R)-3-hydroxymyristoyl]-beta-D-glucosaminyl 1-phosphate phosphohydrolase | H2O + UDP-2,3-bis(3-hydroxytetradecanoyl)glucosamine => 2 H+ + UMP + Lipid X | cytosol | 3.6.1.54 | CPIN_RS02265 | -
D-glycero-beta-D-manno-heptose-7-phosphate aldose-ketose-isomerase | Sedoheptulose7-phosphate => D-Glycero-D-manno-heptose7-phosphate | cytosol | 5.3.1.28 | - | -
ATP:D-glycero-beta-D-manno-heptose 7-phosphate 1-phosphotransferase | ATP + D-Glycero-D-manno-heptose7-phosphate => ADP + H+ + D-Glycero-D-manno-heptose1-7-bisphosphate | cytosol | 2.7.1.167 | - | -
D-glycero-beta-D-manno-heptose 1,7-bisphosphate 7-phosphohydrolase | H2O + D-Glycero-D-manno-heptose1-7-bisphosphate => Phosphate + D-Glycero-D-manno-heptose1-phosphate | cytosol | 3.1.3.82 | CPIN_RS25015 | -
ATP:D-glycero-beta-D-manno-heptose 1-phosphate adenylyltransferase | ATP + D-Glycero-D-manno-heptose1-phosphate => PPi + ADP-D-glycero-D-manno-heptose | cytosol | 2.7.7.70 | - | -
ADP-D-glycero-D-manno-heptose 6-epimerase | ADP-D-glycero-D-manno-heptose => ADP-L-glycero-D-manno-heptose | cytosol | 5.1.3.20 | - | -